Anaplerotic Reactions in an organism or community that the file does not name
Subsystem of 778_or_mb1_mdr_rdr_dp_mb2_lib_bz_fix (JorgeAEP/JorgeEspejel_MasterThesis), a genome-scale metabolic model of an organism or community that the file does not name. It holds 7 reactions and 8 genes.
The model file names no subsystems; reactions are grouped by the subsystem or pathway that their identifiers have in BiGG, VMH, KEGG or MetaCyc, so a group may be only a fragment of its pathway.

1. Isocitrate lyase (ICL), EC 4.1.3.1
   Isocitrate => Glyoxylate + Succinate  (cytosol)
   Genes: CMBLPF_00854

2. Malate synthase (MALS), EC 2.3.3.9
   Acetyl-CoA + Glyoxylate + H2O => CoA + H+ + L-Malate  (cytosol)
   Genes: CMBLPF_04278

3. Malic enzyme (NAD) (ME1), EC 1.1.1.38, 1.1.1.39
   L-Malate + NAD+ => CO2 + NADH + Pyruvate  (cytosol)
   Genes: CMBLPF_02348

4. Malic enzyme (NADP) (ME2), EC 1.1.1.40
   L-Malate + NADP+ => CO2 + NADPH + Pyruvate  (cytosol)
   Genes: CMBLPF_00408 or CMBLPF_02348

5. Inorganic diphosphatase (PPA), EC 3.6.1.1
   H2O + Diphosphate => H+ + 2 Phosphate  (cytosol)
   Genes: CMBLPF_01868 or CMBLPF_03931 or CMBLPF_05400

6. Inorganic triphosphatase (PPA2), EC 3.6.1.25
   H2O + Inorganic triphosphate => H+ + Phosphate + Diphosphate  (cytosol)
   Genes: CMBLPF_01868 or CMBLPF_05400

7. Phosphoenolpyruvate carboxykinase (PPCK), EC 4.1.1.49
   ATP + Oxaloacetate => ADP + CO2 + Phosphoenolpyruvate  (cytosol)
   Genes: CMBLPF_04260